Path2Models BMID000000142121: Folate biosynthesis
Organism: Bacillus subtilis XF-1
27 reactions and 20 genes.
The model assigns no subsystems; reactions are grouped by the KEGG pathway of their KEGG reaction, so a group may be only a fragment of its pathway. Arrows are two-way because the pipeline did not curate directions.

- H(+) + NADH(2-) + folate <=> dihydrofolate(2-) + NAD(+) in the intracellular. dihydrofolate:NAD+ oxidoreductase (EC 1.5.1.3), encoded by C663_2053.
- H(+) + NADH(2-) + dihydrofolate(2-) <=> (6S)-5,6,7,8-tetrahydrofolate + NAD(+) in the intracellular. 5,6,7,8-tetrahydrofolate:NAD+ oxidoreductase (EC 1.5.1.3), encoded by C663_2053.
- 2 H(+) + 2 NADH(2-) + folate <=> (6S)-5,6,7,8-tetrahydrofolate + 2 NAD(+) in the intracellular. 5,6,7,8-tetrahydrofolate:NAD+ oxidoreductase (EC 1.5.1.3), encoded by C663_2053.
- H(+) + dihydrofolate(2-) + NADPH <=> NADP(+) + (6S)-5,6,7,8-tetrahydrofolate in the intracellular. 5,6,7,8-tetrahydrofolate:NADP+ oxidoreductase (EC 1.5.1.3), encoded by C663_2053.
- H(+) + NADPH + folate <=> dihydrofolate(2-) + NADP(+) in the intracellular. dihydrofolate:NADP+ oxidoreductase (EC 1.5.1.3), encoded by C663_2053.
- H(+) + dihydrofolate(2-) + ADP + phosphate <=> ATP + L-glutamate + 7,8-dihydropteroate in the intracellular. 7,8-dihydropteroate:L-glutamate ligase (ADP-forming) (EC 6.3.2.12, 6.3.2.17), encoded by C663_2650.
- 2-Amino-4-hydroxy-6-hydroxymethyl-7,8-dihydropteridine diphosphate + 4-aminobenzoate <=> diphosphate(3-) + 7,8-dihydropteroate in the intracellular. 2-amino-4-hydroxy-6-hydroxymethyl-7,8-dihydropteridine-diphosphate:4-aminobenzoate 2-amino-4-hydroxydihydropteridine-6-methenyltransferase (EC 2.5.1.15), encoded by C663_0078.
- H2O + 7,8-dihydropteroate <=> 4-aminobenzoate + 2-amino-6-(hydroxymethyl)-7,8-dihydropteridin-4-ol in the intracellular. 2-amino-4-hydroxy-6-hydroxymethyl-7,8-dihydropteridine:4-aminobenzoate 2-amino-4-hydroxydihydropteridine-6-methenyltransferase (EC 2.5.1.15), encoded by C663_0078.
- H(+) + 2-Amino-4-hydroxy-6-hydroxymethyl-7,8-dihydropteridine diphosphate + AMP <=> ATP + 2-amino-6-(hydroxymethyl)-7,8-dihydropteridin-4-ol in the intracellular. ATP:2-amino-4-hydroxy-6-hydroxymethyl-7,8-dihydropteridine 6'-pyrophosphotransferase (EC 2.7.6.3), encoded by C663_0080 or C663_0081.
- 7,8-dihydroneopterin <=> glycolaldehyde + 2-amino-6-(hydroxymethyl)-7,8-dihydropteridin-4-ol in the intracellular. 2-amino-4-hydroxy-6-(D-erythro-1,2,3-trihydroxypropyl)-7,8-dihydropteridine glycolaldehyde-lyase (EC 4.1.2.25), encoded by C663_0079.
- H(+) + pyruvate + 4-aminobenzoate <=> 4-amino-4-deoxychorismate(1-) in the intracellular. 4-amino-4-deoxychorismate pyruvate-lyase (EC 4.1.3.38), encoded by C663_0077.
- chorismate(2-) + L-glutamine zwitterion <=> 4-amino-4-deoxychorismate(1-) + L-glutamate in the intracellular. chorismate:L-glutamine aminotransferase (EC 2.6.1.85), encoded by C663_0075.
- Tetrahydrofolyl-[Glu](n) + ATP + L-glutamate <=> Tetrahydrofolyl-[Glu](n) + ADP + phosphate in the intracellular. Tetrahydrofolyl-[Glu](n):L-glutamate gamma-ligase (ADP-forming) (EC 6.3.2.17), encoded by C663_2650.
- ATP + (6S)-5,6,7,8-tetrahydrofolate + L-glutamate <=> a tetrahydrofolate-glutamate + ADP + phosphate in the intracellular. Tetrahydrofolate:L-glutamate gamma-ligase (ADP-forming) (EC 6.3.2.17), encoded by C663_2650.
- H2O + GTP <=> diphosphate(3-) + cyclic pyranopterin monophosphate hydrate in the intracellular. GTP 8,9-lyase (cyclic pyranopterin monophosphate-forming) (EC 4.1.99.18), encoded by C663_0579 or C663_3566.
- cyclic pyranopterin monophosphate hydrate + 2 a sulfur acceptor <=> Molybdopterin in the intracellular. R09395, encoded by C663_1472 or C663_1473.
- 2 H(+) + 2 NADPH + folate <=> 2 NADP(+) + (6S)-5,6,7,8-tetrahydrofolate in the intracellular. 5,6,7,8-tetrahydrofolate:NADP+ oxidoreductase (EC 1.5.1.3), encoded by C663_2053.
- 3 H(+) + 7-cyano-7-deazaguanine + 2 NADPH <=> 7-ammoniomethyl-7-deazaguanine + 2 NADP(+) in the intracellular. 7-aminomethyl-7-carbaguanine:NADP+ oxidoreductase (EC 1.7.1.13), encoded by C663_1416.
- H(+) + H2O + GTP <=> Formamidopyrimidine nucleoside triphosphate in the intracellular. GTP 8,9-hydrolase (EC 3.5.4.16), encoded by C663_2151.
- H2O + Formamidopyrimidine nucleoside triphosphate <=> 2 H(+) + formate + triaminopyrimidine triphosphate in the intracellular. formamidopyrimidine nucleoside triphosphate amidohydrolase (EC 3.5.4.16), encoded by C663_2151.
- H(+) + triaminopyrimidine triphosphate <=> 2,5-Diamino-6-(5'-triphosphoryl-3',4'-trihydroxy-2'-oxopentyl)- amino-4-oxopyrimidine in the intracellular. 2,5-Diaminopyrimidine nucleoside triphosphate mutase (EC 3.5.4.16), encoded by C663_2151.
- H(+) + H2O + 7,8-dihydroneopterin 3'-triphosphate(4-) <=> 2,5-Diamino-6-(5'-triphosphoryl-3',4'-trihydroxy-2'-oxopentyl)- amino-4-oxopyrimidine in the intracellular. 2-Amino-4-hydroxy-6-(erythro-1,2,3-trihydroxypropyl) dihydropteridine triphosphate hydrolase (EC 3.5.4.16), encoded by C663_2151.
- H(+) + H2O + 7-cyano-7-deazaguanine + ADP + phosphate <=> NH4(+) + ATP + 7-carboxy-7-deazaguanine in the intracellular. 7-carboxy-7-carbaguanine:ammonia ligase (ADP-forming) (EC 6.3.4.20), encoded by C663_1413.
- H(+) + 6-carboxy-5,6,7,8-tetrahydropterin <=> NH4(+) + 7-carboxy-7-deazaguanine in the intracellular. 6-carboxy-5,6,7,8-tetrahydropterin ammonia-lyase (EC 4.3.99.3), encoded by C663_1415.
- 3 H2O + 7,8-dihydroneopterin 3'-triphosphate(4-) <=> 2 H(+) + 3 phosphate + 7,8-dihydroneopterin in the intracellular. 2-Amino-4-hydroxy-6-(erythro-1,2,3-trihydroxypropyl) dihydropteridine triphosphate phosphohydrolase (alkaline optimum) (EC 3.1.3.1), encoded by C663_0253 or C663_0557 or C663_0964.
- H(+) + triphosphate(4-) + 6-pyruvoyl-5,6,7,8-tetrahydropterin <=> H(+) + 7,8-dihydroneopterin 3'-triphosphate(4-) in the intracellular. 2-amino-4-hydroxy-6-(erythro-1,2,3-trihydroxypropyl) dihydropteridine triphosphate lyase (EC 4.2.3.12), encoded by C663_1414.
- H(+) + H2O + 7,8-dihydroneopterin 3'-triphosphate(4-) <=> 2 H(+) + 6-carboxy-5,6,7,8-tetrahydropterin + triphosphate(4-) + acetaldehyde in the intracellular. 7,8-dihydroneopterin 3'-triphosphate acetaldehyde-lyase (6-carboxy-5,6,7,8-tetrahydropterin and triphosphate-forming) (EC 4.1.2.50), encoded by C663_1414.